One subsystem of Peptostreptococcus_0 (cgj-tang/MAMBO_MCMC_run), a genome-scale metabolic model of an organism or community that the file does not name: 13 reactions and 12 genes.
The model file names no subsystems; reactions are grouped by the subsystem or pathway that their identifiers have in BiGG, VMH, KEGG or MetaCyc, so a group may be only a fragment of its pathway.

1. Acetyl-CoA:D-glucosamine-1-phosphate N-acetyltransferase, EC 2.3.1.157
   Acetyl-CoA + D-Glucosamine1-phosphate -> CoA + H+ + N-Acetyl-D-glucosamine1-phosphate  (cytosol_0)
   Genes: (kb|g.2613.peg.953) and (kb|g.2613.peg.953)

2. UTP:N-acetyl-alpha-D-glucosamine-1-phosphate uridylyltransferase, EC 2.7.7.23
   UTP + N-Acetyl-D-glucosamine1-phosphate <-> PPi + UDP-N-acetylglucosamine  (cytosol_0)
   Genes: (kb|g.2613.peg.953) and (kb|g.2613.peg.953)

3. Phosphoenolpyruvate:UDP-N-acetyl-D-glucosamine, EC 2.5.1.7
   UDP-N-acetylglucosamine + Phosphoenolpyruvate <-> Phosphate + H+ + UDP-N-acetylglucosamine enolpyruvate  (cytosol_0)
   Genes: kb|g.2613.peg.723

4. UDP-N-acetylmuramate:NADP+ oxidoreductase, EC 1.1.1.158, 1.3.1.98
   NADP + UDP-MurNAc <-> NADPH + H+ + UDP-N-acetylglucosamine enolpyruvate  (cytosol_0)
   Genes: kb|g.2613.peg.1642

5. UDP-N-acetyl-D-glucosamine 4-epimerase, EC 5.1.3.2, 5.1.3.7
   UDP-N-acetylglucosamine <-> UDP-N-acetyl-D-galactosamine  (cytosol_0)
   Genes: kb|g.2613.peg.1363

6. UDP-N-acetyl-D-glucosamine 2-epimerase, EC 3.2.1.183, 5.1.3.14
   H2O + UDP-N-acetylglucosamine -> UDP + N-Acetyl-D-mannosamine  (cytosol_0)
   Genes: kb|g.2613.peg.648

7. N-Acetylneuraminate pyruvate-lyase, EC 2.7.1.59, 4.1.3.3, 4.2.1.66
   Neu5Ac <-> Pyruvate + N-Acetyl-D-mannosamine  (cytosol_0)
   Genes: kb|g.2613.peg.77

8. ATP:N-acyl-D-mannosamine 6-phosphotransferase, EC 2.7.1.60
   ATP + N-Acetyl-D-mannosamine <-> ADP + N-Acetylmannosamine 6-phosphate  (cytosol_0)
   Genes: (kb|g.2613.peg.446) or (kb|g.2613.peg.1705)

9. N-Acetyl-D-glucosamine 6-phosphate 2-epimerase, EC 5.1.3.9
   N-Acetyl-D-glucosamine 6-phosphate <-> N-Acetylmannosamine 6-phosphate  (cytosol_0)
   Genes: kb|g.2613.peg.62

10. UDP-N-acetyl-D-glucosamine 2-epimerase, EC 5.1.3.14
   UDP-N-acetylglucosamine <-> UDP-N-acetyl-D-mannosamine  (cytosol_0)
   Genes: kb|g.2613.peg.648

11. D-Glucosamine 1-phosphate 1,6-phosphomutase, EC 5.4.2.10
   D-Glucosamine1-phosphate <-> D-Glucosamine phosphate  (cytosol_0)
   Genes: kb|g.2613.peg.352

12. D-Glucosamine-6-phosphate ketol-isomerase(deaminating), EC 3.5.99.6
   H2O + D-Glucosamine phosphate -> NH3 + D-fructose-6-phosphate  (cytosol_0)
   Genes: kb|g.2613.peg.806

13. N-Acetyl-D-glucosamine-6-phosphate amidohydrolase, EC 3.5.1.25
   H2O + N-Acetyl-D-glucosamine 6-phosphate <-> Acetate + D-Glucosamine phosphate  (cytosol_0)
   Genes: kb|g.2613.peg.289

Subsystem: Amino sugar and nucleotide sugar metabolism